1496.17314.PATRIC.KEGGprot.bhi (csbl/cdifficile_diet_interactions): Galactose metabolism
Organism: an organism or community that the file does not name
14 reactions and 41 genes.
The model file names no subsystems; reactions are grouped by the subsystem or pathway that their identifiers have in BiGG, VMH, KEGG or MetaCyc, so a group may be only a fragment of its pathway.
Identifiers like cdf:CD630_00430 are KEGG genes, often of other species, which seem to stand in for this genome's matching genes.

1. Protein-N(pai)-phosphohistidine:sugar N(pai)-phosphotransferase (rxn06934_c), EC 2.7.1.69
   Dulcose + Protein N-pros-phosphohistidine ⇌ Galactitol 1-phosphate + Protein histidine  (cytosol)
   Genes: cdf:CD630_00430 or cdf:CD630_10830 or cdf:CD630_23270 or cdf:CD630_22820 or cdf:CD630_00410 or cdf:CD630_23260 or cdc:CD196_0043 or cdc:CD196_2168 or toc:Toce_1446 or cdc:CD196_2136 or cdf:CD630_22800

2. Protein-N(pai)-phosphohistidine:N-Acetyl-D-galactosamine N(pai)-phosphotransferase (rxn15728_c), EC 2.7.1.69
   N-Acetyl-beta-D-galactosamine + Protein N-pros-phosphohistidine ⇌ N-Acetyl-D-galactosamine 6-phosphate + Protein histidine  (cytosol)
   Genes: arf:AR1Y2_0555 or stea:C0679_02715

3. Protein-N(pai)-phosphohistidine:sugar N(pai)-phosphotransferase (rxn15459_c), EC 2.7.1.69
   beta-Lactose + Protein N-pros-phosphohistidine ⇌ Lactose-6-phosphate + Protein histidine  (cytosol)
   Genes: cac:CA_C2965 or sgo:SGO_1513 or sri:SELR_04240 or roc:HF520_11835 or schr:DWB92_03165 or sll:SLITO_v1c06890 or ssch:LH95_06740 or cia:BEN51_10670 or str:Sterm_3457 or lalw:BTM29_10595 or erm:EYR00_14535 or cbv:U729_2187 or str:Sterm_3458 or csb:CLSA_c41100 or sscu:CEP64_06360

4. 4-epimerase (rxn38829_c), EC 5.1.3.2
   UDP-glucose ⇌ UDP-galactose  (cytosol)
   Genes: cdc:CD196_2555

5. UDPglucose:alpha-D-galactose-1-phosphate uridylyltransferase (rxn00701_c), EC 2.7.7.12
   D-Galactose 1-phosphate + UDP-glucose ⇌ UDP-galactose + Glucose-1-phosphate  (cytosol)
   Genes: cdc:CD196_1203

6. ATP:D-tagatose-6-phosphate 1-phosphotransferase (rxn33087_c), EC 2.7.1.11, 2.7.1.144, 2.7.1.56
   D-Tagatose 6-phosphate + ATP ⇌ D-Tagatose 1,6-biphosphate + ADP + H+  (cytosol)
   Genes: cdf:CD630_31100 or pdc:CDIF630_03359 or cdf:CD630_34510 or cdf:CD630_33950

7. D-Tagatose 1,6-Bisphosphate D-Glyceraldehyde-3-Phosphate-Lyase (Glycerone-Phosphate-Forming) (rxn00787_c), EC 4.1.2.40
   D-Tagatose 1,6-biphosphate ⇌ Glycerone-phosphate + Glyceraldehyde3-phosphate  (cytosol)
   Genes: cdc:CD196_3224 or lgo:JCM16774_0618 or cdf:CD630_30740

8. CTP:D-Tagatose 6-phosphate 1-phosphotransferase (rxn32803_c), EC 2.7.1.11
   CTP + D-Tagatose 6-phosphate ⇌ CDP + H+ + D-Tagatose 1,6-biphosphate  (cytosol)
   Genes: pdc:CDIF630_03359 or cdf:CD630_33950

9. ITP:D-Tagatose 6-phosphate 1-phosphotransferase (rxn32571_c), EC 2.7.1.11
   ITP + D-Tagatose 6-phosphate ⇌ IDP + H+ + D-Tagatose 1,6-biphosphate  (cytosol)
   Genes: pdc:CDIF630_03359 or cdf:CD630_33950

10. UTP:D-Tagatose 6-phosphate 1-phosphotransferase (rxn32492_c), EC 2.7.1.11
   UTP + D-Tagatose 6-phosphate ⇌ UDP + H+ + D-Tagatose 1,6-biphosphate  (cytosol)
   Genes: pdc:CDIF630_03359 or cdf:CD630_33950

11. Stachyose Fructohydrolase (rxn33560_c), EC 3.2.1.26
   Stachyose + H2O ⇌ Manninotriose + D-Fructose  (cytosol)
   Genes: cdc:CD196_1725

12. Sucrose Alpha-Glucohydrolase (rxn33488_c), EC 3.2.1.10, 3.2.1.20, 3.2.1.26
   H2O + Sucrose ⇌ D-Fructose + ALPHA-D-GLUCOSE  (cytosol)
   Genes: cdc:CD196_1725 or bif:N288_07385 or cdc:CD196_0424

13. Raffinose Fructohydrolase (rxn31954_c), EC 3.2.1.26
   Melitose + H2O ⇌ Melibiose + D-Fructose  (cytosol)
   Genes: cdc:CD196_1725

14. Lactose galactohydrolase (rxn35560_c), EC 3.2.1.108
   H2O + beta-Lactose ⇌ beta D-Galactose + ALPHA-D-GLUCOSE  (cytosol)
   Genes: mbas:ALGA_0699

Genes: cdf:CD630_00430, cdf:CD630_10830, cdf:CD630_23270, cdf:CD630_22820, cdf:CD630_00410, cdf:CD630_23260, cdc:CD196_0043, cdc:CD196_2168, toc:Toce_1446, cdc:CD196_2136, cdf:CD630_22800, arf:AR1Y2_0555, stea:C0679_02715, cdc:CD196_2555, cdf:CD630_31100, pdc:CDIF630_03359, cdf:CD630_34510, cdf:CD630_33950, cac:CA_C2965, sgo:SGO_1513, sri:SELR_04240, roc:HF520_11835, schr:DWB92_03165, sll:SLITO_v1c06890, ssch:LH95_06740, cia:BEN51_10670, str:Sterm_3457, lalw:BTM29_10595, erm:EYR00_14535, cbv:U729_2187, str:Sterm_3458, csb:CLSA_c41100, sscu:CEP64_06360, cdc:CD196_3224, lgo:JCM16774_0618, cdf:CD630_30740, cdc:CD196_1725, bif:N288_07385, cdc:CD196_0424, mbas:ALGA_0699, cdc:CD196_1203